AGORA2 Salmonella enterica subsp enterica serovar Enteritidis str 2010K 0669: Transport, periplasmatic (part 2 of 2)
Organism: Salmonella enterica subsp enterica serovar Enteritidis str 2010K 0669
408 reactions.

202. Gly-Cys diffusion extracellular to periplasm
   Gly-Cys [extracellular space] <=> Gly-Cys [periplasm]

203. Gly-Cys ABC transporter, periplasmatic
   ATP [cytosol] + Gly-Cys [periplasm] + H2O [cytosol] => ADP [cytosol] + Gly-Cys [cytosol] + H+ [cytosol] + phosphate [cytosol]

204. Glycerol diffusion extracellular to periplasm
   Glycerol [extracellular space] <=> Glycerol [periplasm]

205. Glycerol Transport via Channel, periplasmatic
   Glycerol [cytosol] <=> Glycerol [periplasm]

206. Glycyl-L-glutamine diffusion extracellular to periplasm
   Glycyl-L-glutamine [extracellular space] <=> Glycyl-L-glutamine [periplasm]

207. Glycyl-L-glutamine transport via ABC system, periplasmatic
   ATP [cytosol] + Glycyl-L-glutamine [periplasm] + H2O [cytosol] => ADP [cytosol] + Glycyl-L-glutamine [cytosol] + H+ [cytosol] + phosphate [cytosol]

208. Glycyl-L-glutamate diffusion extracellular to periplasm
   Glycyl-L-glutamate [extracellular space] <=> Glycyl-L-glutamate [periplasm]

209. Glycyl-L-glutamate transport via ABC system, periplasmatic
   ATP [cytosol] + Glycyl-L-glutamate [periplasm] + H2O [cytosol] => ADP [cytosol] + Glycyl-L-glutamate [cytosol] + H+ [cytosol] + phosphate [cytosol]

210. Glycylleucine diffusion extracellular to periplasm
   Glycylleucine [extracellular space] <=> Glycylleucine [periplasm]

211. Transport of Glycylleucine by the Apical Pept1 Amino Acid Transporters, periplasmatic
   Glycylleucine [periplasm] + H+ [periplasm] => Glycylleucine [cytosol] + H+ [cytosol]

212. Glycyl-L-methionine diffusion extracellular to periplasm
   Glycyl-L-methionine [extracellular space] <=> Glycyl-L-methionine [periplasm]

213. Glycyl-L-methionine transport via ABC system, periplasmatic
   ATP [cytosol] + Glycyl-L-methionine [periplasm] + H2O [cytosol] => ADP [cytosol] + Glycyl-L-methionine [cytosol] + H+ [cytosol] + phosphate [cytosol]

214. Glycylphenylalanine diffusion extracellular to periplasm
   Glycylphenylalanine [extracellular space] <=> Glycylphenylalanine [periplasm]

215. Glycyl-L-phenylalanine transport via ABC system, periplasmatic
   ATP [cytosol] + Glycylphenylalanine [periplasm] + H2O [cytosol] => ADP [cytosol] + Glycylphenylalanine [cytosol] + H+ [cytosol] + phosphate [cytosol]

216. Glycylproline diffusion extracellular to periplasm
   Glycylproline [extracellular space] <=> Glycylproline [periplasm]

217. Glycyl-L-proline transport via ABC system, periplasmatic
   ATP [cytosol] + Glycylproline [periplasm] + H2O [cytosol] => ADP [cytosol] + Glycylproline [cytosol] + H+ [cytosol] + phosphate [cytosol]

218. Glycyl-L-tyrosine diffusion extracellular to periplasm
   Glycyl-L-tyrosine [extracellular space] <=> Glycyl-L-tyrosine [periplasm]

219. Glycyl-L-tyrosine transport via ABC system, periplasmatic
   ATP [cytosol] + Glycyl-L-tyrosine [periplasm] + H2O [cytosol] => ADP [cytosol] + Glycyl-L-tyrosine [cytosol] + H+ [cytosol] + phosphate [cytosol]

220. Glycine diffusion extracellular to periplasm
   Glycine [extracellular space] <=> Glycine [periplasm]

221. Glycine Reversible Transport via Proton Symport, periplasmatic
   Glycine [periplasm] + H+ [periplasm] <=> Glycine [cytosol] + H+ [cytosol]

222. Water diffusion extracellular to periplasm
   H2O [extracellular space] <=> H2O [periplasm]

223. H2O Transport via Diffusion, periplasmatic
   H2O [periplasm] <=> H2O [cytosol]

224. Hydrogen sulfide diffusion extracellular to periplasm
   Hydrogen sulfide [extracellular space] <=> Hydrogen sulfide [periplasm]

225. h2s transport (diffusion), periplasmatic
   Hydrogen sulfide [periplasm] <=> Hydrogen sulfide [cytosol]

226. Hexadecanoate (n-C16:0) diffusion extracellular to periplasm
   Hexadecanoate (n-C16:0) [extracellular space] <=> Hexadecanoate (n-C16:0) [periplasm]

227. Hexadecanoate transport via proton symport, periplasmatic
   H+ [periplasm] + Hexadecanoate (n-C16:0) [periplasm] => H+ [cytosol] + Hexadecanoate (n-C16:0) [cytosol]

228. Mercury (Hg+2) ABC transporter, periplasmatic
   ATP [cytosol] + H2O [cytosol] + Hg2+ [cytosol] => ADP [cytosol] + H+ [cytosol] + Hg2+ [periplasm] + phosphate [cytosol]

229. Hg2+ diffusion extracellular to periplasm
   Hg2+ [extracellular space] <=> Hg2+ [periplasm]

230. L-histidine diffusion extracellular to periplasm
   L-histidine [extracellular space] <=> L-histidine [periplasm]

231. Transport of L-Histidine by Y+ Transporter, periplasmatic
   L-histidine [cytosol] <=> L-histidine [periplasm]

232. L-histidine transport via ABC system, periplasmatic, EC 3.6.3.21
   ATP [cytosol] + H2O [cytosol] + L-histidine [periplasm] => ADP [cytosol] + H+ [cytosol] + L-histidine [cytosol] + phosphate [cytosol]

233. L histidine transport in via proton symport, periplasmatic
   H+ [periplasm] + L-histidine [periplasm] => H+ [cytosol] + L-histidine [cytosol]

234. Hypoxanthine diffusion extracellular to periplasm
   Hypoxanthine [extracellular space] <=> Hypoxanthine [periplasm]

235. Hypoxanthine Transport, periplasmatic
   Hypoxanthine [periplasm] <=> Hypoxanthine [cytosol]

236. proton diffusion extracellular to periplasm
   H+ [extracellular space] <=> H+ [periplasm]

237. L-Idonate diffusion extracellular to periplasm
   L-Idonate [extracellular space] <=> L-Idonate [periplasm]

238. L-idonate transport via proton symport, reversible, periplasmatic, EC 3.6.3
   H+ [periplasm] + L-Idonate [periplasm] <=> H+ [cytosol] + L-Idonate [cytosol]

239. L-isoleucine diffusion extracellular to periplasm
   L-isoleucine [extracellular space] <=> L-isoleucine [periplasm]

240. L-isoleucine transport via ABC system, periplasmatic
   ATP [cytosol] + H2O [cytosol] + L-isoleucine [periplasm] => ADP [cytosol] + H+ [cytosol] + L-isoleucine [cytosol] + phosphate [cytosol]

241. L-isoleucine reversible transport via proton symport, periplasmatic
   H+ [periplasm] + L-isoleucine [periplasm] <=> H+ [cytosol] + L-isoleucine [cytosol]

242. Isoniazid diffusion extracellular to periplasm
   Isoniazid [extracellular space] <=> Isoniazid [periplasm]

243. Isoniazid permease, periplasmatic
   Isoniazid [periplasm] <=> Isoniazid [cytosol]

244. potassium diffusion extracellular to periplasm
   potassium [extracellular space] <=> potassium [periplasm]

245. potassium transport via uniport reversible (facilitated diffusion), periplasmatic
   potassium [periplasm] <=> potassium [cytosol]

246. potassium proton antiporter irreversible, periplasmatic
   H+ [periplasm] + potassium [cytosol] => H+ [cytosol] + potassium [periplasm]

247. D-lactate diffusion extracellular to periplasm
   D-lactate [extracellular space] <=> D-lactate [periplasm]

248. D-Lactate Transport via Proton Symport, periplasmatic
   H+ [periplasm] + D-lactate [periplasm] <=> H+ [cytosol] + D-lactate [cytosol]

249. L-lactate diffusion extracellular to periplasm
   L-lactate [extracellular space] <=> L-lactate [periplasm]

250. L-Lactate Reversible Transport via Proton Symport, periplasmatic
   H+ [periplasm] + L-lactate [periplasm] <=> H+ [cytosol] + L-lactate [cytosol]

251. L-leucine diffusion extracellular to periplasm
   L-leucine [extracellular space] <=> L-leucine [periplasm]

252. L-leucine transport via ABC system, periplasmatic
   ATP [cytosol] + H2O [cytosol] + L-leucine [periplasm] => ADP [cytosol] + H+ [cytosol] + L-leucine [cytosol] + phosphate [cytosol]

253. L-leucine reversible transport via proton symport, periplasmatic
   H+ [periplasm] + L-leucine [periplasm] <=> H+ [cytosol] + L-leucine [cytosol]

254. Maltohexaose diffusion extracellular to periplasm
   Maltohexaose [extracellular space] <=> Maltohexaose [periplasm]

255. maltohexaose transport via ABC system, periplasmatic
   ATP [cytosol] + H2O [cytosol] + Maltohexaose [periplasm] => ADP [cytosol] + H+ [cytosol] + Maltohexaose [cytosol] + phosphate [cytosol]

256. maltotriose diffusion extracellular to periplasm
   maltotriose [extracellular space] <=> maltotriose [periplasm]

257. Maltotriose transport via ABC system, periplasmatic, EC 3.6.3
   ATP [cytosol] + H2O [cytosol] + maltotriose [periplasm] => ADP [cytosol] + H+ [cytosol] + maltotriose [cytosol] + phosphate [cytosol]

258. Maltose diffusion extracellular to periplasm
   Maltose [extracellular space] <=> Maltose [periplasm]

259. maltose transport via ABC system, periplasmatic, EC 3.6.3.19
   ATP [cytosol] + H2O [cytosol] + Maltose [periplasm] => ADP [cytosol] + H+ [cytosol] + Maltose [cytosol] + phosphate [cytosol]

260. maltose transport via PEP:Pyr PTS, periplasmatic
   Maltose [periplasm] + Phosphoenolpyruvate [cytosol] => Maltose 6-phosphate [cytosol] + Pyruvate [cytosol]

261. (S)-malate(2-) diffusion extracellular to periplasm
   L-malate [extracellular space] <=> L-malate [periplasm]

262. na1[c]/malate symporter, periplasmatic
   L-malate [periplasm] + Sodium [periplasm] <=> L-malate [cytosol] + Sodium [cytosol]

263. L-malate reversible transport via proton symport, periplasmatic
   H+ [periplasm] + L-malate [periplasm] <=> H+ [cytosol] + L-malate [cytosol]

264. Malate transport via proton symport (2 H), periplasmatic
   2 H+ [periplasm] + L-malate [periplasm] => 2 H+ [cytosol] + L-malate [cytosol]

265. D-Mannose 6-phosphate diffusion extracellular to periplasm
   D-Mannose 6-phosphate [extracellular space] <=> D-Mannose 6-phosphate [periplasm]

266. Mannose-6-phosphate transport via phosphate antiport, periplasmatic
   D-Mannose 6-phosphate [periplasm] + 2 phosphate [cytosol] => D-Mannose 6-phosphate [cytosol] + 2 phosphate [periplasm]

267. mannotriose (beta-1,4) diffusion extracellular to periplasm
   mannotriose (beta-1,4) [extracellular space] <=> mannotriose (beta-1,4) [periplasm]

268. mannotriose transport via ABC transporter, periplasmatic
   ATP [cytosol] + H2O [cytosol] + mannotriose (beta-1,4) [periplasm] => ADP [cytosol] + H+ [cytosol] + mannotriose (beta-1,4) [cytosol] + phosphate [cytosol]

269. D-Mannose diffusion extracellular to periplasm
   D-Mannose [extracellular space] <=> D-Mannose [periplasm]

270. mannose transport via ABC transporter, periplasmatic
   ATP [cytosol] + H2O [cytosol] + D-Mannose [periplasm] => ADP [cytosol] + H+ [cytosol] + D-Mannose [cytosol] + phosphate [cytosol]

271. D-mannose transport via PEP:Pyr PTS, periplasmatic
   D-Mannose [periplasm] + Phosphoenolpyruvate [cytosol] => D-Mannose 6-phosphate [cytosol] + Pyruvate [cytosol]

272. Melibiose diffusion extracellular to periplasm
   Melibiose [extracellular space] <=> Melibiose [periplasm]

273. melibiose transport via ABC system (import), periplasmatic
   ATP [cytosol] + H2O [cytosol] + Melibiose [periplasm] => ADP [cytosol] + H+ [cytosol] + Melibiose [cytosol] + phosphate [cytosol]

274. Melibiose transport in via symport, reversible, periplasmatic
   H+ [periplasm] + Melibiose [periplasm] <=> H+ [cytosol] + Melibiose [cytosol]

275. methanol diffusion extracellular to periplasm
   methanol [extracellular space] <=> methanol [periplasm]

276. Methanol Diffusion, periplasmatic
   methanol [periplasm] <=> methanol [cytosol]

277. L-methionyl-L-alanine diffusion extracellular to periplasm
   L-methionyl-L-alanine [extracellular space] <=> L-methionyl-L-alanine [periplasm]

278. L-methionyl-L-alanine transport via ABC system, periplasmatic
   ATP [cytosol] + H2O [cytosol] + L-methionyl-L-alanine [periplasm] => ADP [cytosol] + H+ [cytosol] + L-methionyl-L-alanine [cytosol] + phosphate [cytosol]

279. L-methionine-R-sulfoxide diffusion extracellular to periplasm
   L-methionine-R-sulfoxide [extracellular space] <=> L-methionine-R-sulfoxide [periplasm]

280. L-methionine R-oxide transport via ABC system, periplasmatic
   ATP [cytosol] + H2O [cytosol] + L-methionine-R-sulfoxide [periplasm] => ADP [cytosol] + H+ [cytosol] + L-methionine-R-sulfoxide [cytosol] + phosphate [cytosol]

281. L-Methionine Sulfoxide diffusion extracellular to periplasm
   L-Methionine Sulfoxide [extracellular space] <=> L-Methionine Sulfoxide [periplasm]

282. L-methionine S-oxide transport via ABC system, periplasmatic
   ATP [cytosol] + H2O [cytosol] + L-Methionine Sulfoxide [periplasm] => ADP [cytosol] + H+ [cytosol] + L-Methionine Sulfoxide [cytosol] + phosphate [cytosol]

283. D-Methionine diffusion extracellular to periplasm
   D-Methionine [extracellular space] <=> D-Methionine [periplasm]

284. D-methionine transport via ABC system, periplasmatic
   ATP [cytosol] + H2O [cytosol] + D-Methionine [periplasm] => ADP [cytosol] + H+ [cytosol] + D-Methionine [cytosol] + phosphate [cytosol]

285. L-methionine diffusion extracellular to periplasm
   L-methionine [extracellular space] <=> L-methionine [periplasm]

286. L-methionine transport via ABC system, periplasmatic
   ATP [cytosol] + H2O [cytosol] + L-methionine [periplasm] => ADP [cytosol] + H+ [cytosol] + L-methionine [cytosol] + phosphate [cytosol]

287. magnesium diffusion extracellular to periplasm
   magnesium [extracellular space] <=> magnesium [periplasm]

288. magnesium transport via ABC system, periplasmatic
   ATP [cytosol] + H2O [cytosol] + magnesium [periplasm] => ADP [cytosol] + H+ [cytosol] + magnesium [cytosol] + phosphate [cytosol]

289. magnesium transport in/out via permease (no H+), periplasmatic
   magnesium [cytosol] <=> magnesium [periplasm]

290. Menaquinone Secretion/ Uptake (Menaquinone 8), periplasmatic
   Menaquinone 8 [cytosol] <=> Menaquinone 8 [periplasm]

291. Menaquinone 8 diffusion extracellular to periplasm
   Menaquinone 8 [extracellular space] <=> Menaquinone 8 [periplasm]

292. Mn2+ diffusion extracellular to periplasm
   Mn2+ [extracellular space] <=> Mn2+ [periplasm]

293. manganese transport via ABC system, periplasmatic
   ATP [cytosol] + H2O [cytosol] + Mn2+ [periplasm] => ADP [cytosol] + H+ [cytosol] + Mn2+ [cytosol] + phosphate [cytosol]

294. manganese transport in via proton symport, periplasmatic
   H+ [periplasm] + Mn2+ [periplasm] => H+ [cytosol] + Mn2+ [cytosol]

295. D-Mannitol diffusion extracellular to periplasm
   D-Mannitol [extracellular space] <=> D-Mannitol [periplasm]

296. mannitol transport via PEP:Pyr PTS, periplasmatic
   D-Mannitol [periplasm] + Phosphoenolpyruvate [cytosol] => D-Mannitol 1-phosphate [cytosol] + Pyruvate [cytosol]

297. Sodium diffusion extracellular to periplasm
   Sodium [extracellular space] <=> Sodium [periplasm]

298. sodium transport out via proton antiport, periplasmatic
   H+ [periplasm] + Sodium [cytosol] => H+ [cytosol] + Sodium [periplasm]

299. Nitrosochloramphenicol diffusion extracellular to periplasm
   Nitrosochloramphenicol [extracellular space] <=> Nitrosochloramphenicol [periplasm]

300. Transport of Ammonium ion, periplasmatic
   Ammonium [periplasm] <=> Ammonium [cytosol]

301. Ammonium diffusion extracellular to periplasm
   Ammonium [extracellular space] <=> Ammonium [periplasm]

302. nickel diffusion extracellular to periplasm
   nickel [extracellular space] <=> nickel [periplasm]

303. nickel transport via ABC system, periplasmatic
   ATP [cytosol] + H2O [cytosol] + nickel [periplasm] => ADP [cytosol] + H+ [cytosol] + nickel [cytosol] + phosphate [cytosol]

304. NMN diffusion extracellular to periplasm
   NMN [extracellular space] <=> NMN [periplasm]

305. NMN permease, periplasmatic
   NMN [periplasm] => NMN [cytosol]

306. Nitrite diffusion extracellular to periplasm
   Nitrite [extracellular space] <=> Nitrite [periplasm]

307. nitrite transport in via proton symport, irreversible, periplasmatic
   H+ [periplasm] + Nitrite [periplasm] => H+ [cytosol] + Nitrite [cytosol]

308. nitrate transport in via nitrite antiport, periplasmatic
   Nitrite [cytosol] + Nitrate [periplasm] => Nitrite [periplasm] + Nitrate [cytosol]

309. Nitrate diffusion extracellular to periplasm
   Nitrate [extracellular space] <=> Nitrate [periplasm]

310. nitrate transport in via proton symport, periplasmatic
   H+ [periplasm] + Nitrate [periplasm] => H+ [cytosol] + Nitrate [cytosol]

311. Nitrazepam, Benzalin, Neozepam diffusion extracellular to periplasm
   Nitrazepam, Benzalin, Neozepam [extracellular space] <=> Nitrazepam, Benzalin, Neozepam [periplasm]

312. O2 transport in via diffusion, periplasmatic
   O2 [periplasm] => O2 [cytosol]

313. O2 diffusion extracellular to periplasm
   O2 [extracellular space] <=> O2 [periplasm]

314. Oxaloacetate diffusion extracellular to periplasm, EC 5.3.2.2
   Oxaloacetate [extracellular space] <=> Oxaloacetate [periplasm]

315. Oxaloacetate transport in via proton symport reversible, periplasmatic
   H+ [periplasm] + Oxaloacetate [periplasm] <=> H+ [cytosol] + Oxaloacetate [cytosol]

316. octadecanoate (n-C18:0) diffusion extracellular to periplasm
   octadecanoate (n-C18:0) [extracellular space] <=> octadecanoate (n-C18:0) [periplasm]

317. Octadecanoate transport via proton symport, periplasmatic
   H+ [periplasm] + octadecanoate (n-C18:0) [periplasm] => H+ [cytosol] + octadecanoate (n-C18:0) [cytosol]

318. Oxalate secretion by diffusion, periplasmatic
   oxalate(2-) [cytosol] => oxalate(2-) [periplasm]

319. oxalate(2-) diffusion extracellular to periplasm
   oxalate(2-) [extracellular space] <=> oxalate(2-) [periplasm]

320. Lead diffusion extracellular to periplasm
   Lead [extracellular space] <=> Lead [periplasm]

321. Lead (Pb+2) ABC transporter, periplasmatic
   ATP [cytosol] + H2O [cytosol] + Lead [cytosol] => ADP [cytosol] + H+ [cytosol] + Lead [periplasm] + phosphate [cytosol]

322. p-Cresol diffusion extracellular to periplasm
   p-Cresol [extracellular space] <=> p-Cresol [periplasm]

323. p-cresol transport via proton symport, periplasmatic
   H+ [periplasm] + p-Cresol [periplasm] <=> H+ [cytosol] + p-Cresol [cytosol]

324. Protoheme diffusion extracellular to periplasm
   Protoheme [extracellular space] <=> Protoheme [periplasm]

325. Heme transport via ABC system, periplasmatic
   ATP [cytosol] + H2O [cytosol] + Protoheme [periplasm] => ADP [cytosol] + H+ [cytosol] + Protoheme [cytosol] + phosphate [cytosol]

326. L-phenylalanine diffusion extracellular to periplasm
   L-phenylalanine [extracellular space] <=> L-phenylalanine [periplasm]

327. L-phenylalanine transport via proton symport, periplasmatic
   H+ [periplasm] + L-phenylalanine [periplasm] => H+ [cytosol] + L-phenylalanine [cytosol]

328. Transport of L-Phenylalanine  via Diffusion, periplasmatic
   L-phenylalanine [periplasm] <=> L-phenylalanine [cytosol]

329. Pimelate diffusion extracellular to periplasm
   Pimelate [extracellular space] <=> Pimelate [periplasm]

330. pimelate transport via diffusion, reversible, periplasmatic
   Pimelate [periplasm] <=> Pimelate [cytosol]

331. phosphate transport via ABC system, periplasmatic
   ATP [cytosol] + H2O [cytosol] + phosphate [periplasm] => ADP [cytosol] + H+ [cytosol] + 2 phosphate [cytosol]

332. PIt6b irreversible, periplasmatic
   H+ [periplasm] + phosphate [periplasm] => H+ [cytosol] + phosphate [cytosol]

333. PIt7ir, periplasmatic
   3 Sodium [periplasm] + phosphate [periplasm] => 3 Sodium [cytosol] + phosphate [cytosol]

334. hydrogenphosphate diffusion extracellular to periplasm
   phosphate [extracellular space] <=> phosphate [periplasm]

335. (R)-Pantothenate diffusion extracellular to periplasm
   (R)-Pantothenate [extracellular space] <=> (R)-Pantothenate [periplasm]

336. Pantothenate sodium symporter, periplasmatic
   Sodium [periplasm] + (R)-Pantothenate [periplasm] => Sodium [cytosol] + (R)-Pantothenate [cytosol]

337. Propionate transport via proton symport reversible, periplasmatic
   H+ [cytosol] + Propionate [cytosol] <=> H+ [periplasm] + Propionate [periplasm]

338. propionate diffusion extracellular to periplasm
   Propionate [extracellular space] <=> Propionate [periplasm]

339. Diphosphate export via proton symport, periplasmatic
   H+ [cytosol] + Diphosphate [cytosol] => H+ [periplasm] + Diphosphate [periplasm]

340. Diphosphate diffusion extracellular to periplasm
   Diphosphate [extracellular space] <=> Diphosphate [periplasm]

341. Phenylpropanoate diffusion extracellular to periplasm
   Phenylpropanoate [extracellular space] <=> Phenylpropanoate [periplasm]

342. 3-phenylpropionate transport via proton symport, reversible, periplasmatic
   H+ [periplasm] + Phenylpropanoate [periplasm] <=> H+ [cytosol] + Phenylpropanoate [cytosol]

343. L-proline diffusion extracellular to periplasm
   L-proline [extracellular space] <=> L-proline [periplasm]

344. Transport of Proline via Pat4, periplasmatic
   L-proline [periplasm] <=> L-proline [cytosol]

345. L-proline transport via ABC system, periplasmatic
   ATP [cytosol] + H2O [cytosol] + L-proline [periplasm] => ADP [cytosol] + H+ [cytosol] + phosphate [cytosol] + L-proline [cytosol]

346. L proline transport in via proton symport, periplasmatic
   H+ [periplasm] + L-proline [periplasm] => H+ [cytosol] + L-proline [cytosol]

347. Na+/Proline-L Symporter, periplasmatic
   Sodium [periplasm] + L-proline [periplasm] => Sodium [cytosol] + L-proline [cytosol]

348. Putrescine diffusion extracellular to periplasm
   Putrescine [extracellular space] <=> Putrescine [periplasm]

349. Putrescine-ABC transport, periplasmatic, EC 3.6.3.31
   ATP [cytosol] + H2O [cytosol] + Putrescine [periplasm] => ADP [cytosol] + H+ [cytosol] + phosphate [cytosol] + Putrescine [cytosol]

350. putrescine transport in via proton symport, periplasmatic
   H+ [periplasm] + Putrescine [periplasm] => H+ [cytosol] + Putrescine [cytosol]

351. pyruvate diffusion extracellular to periplasm
   Pyruvate [extracellular space] <=> Pyruvate [periplasm]

352. Riboflavin diffusion extracellular to periplasm
   Riboflavin [extracellular space] <=> Riboflavin [periplasm]

353. riboflavin transport in via proton symport reversible, periplasmatic
   H+ [periplasm] + Riboflavin [periplasm] <=> H+ [cytosol] + Riboflavin [cytosol]

354. D-ribose diffusion extracellular to periplasm
   D-ribose [extracellular space] <=> D-ribose [periplasm]

355. D-ribose transport via ABC system, periplasmatic, EC 3.6.3.17
   ATP [cytosol] + H2O [cytosol] + D-ribose [periplasm] => ADP [cytosol] + H+ [cytosol] + phosphate [cytosol] + D-ribose [cytosol]

356. D-ribose transport out via ABC system, periplasmatic
   ATP [cytosol] + H2O [cytosol] + D-ribose [cytosol] => ADP [cytosol] + H+ [cytosol] + phosphate [cytosol] + D-ribose [periplasm]

357. L-Rhamnose diffusion extracellular to periplasm
   L-Rhamnose [extracellular space] <=> L-Rhamnose [periplasm]

358. L-rhamnose transport via proton symport, periplasmatic
   H+ [periplasm] + L-Rhamnose [periplasm] <=> H+ [cytosol] + L-Rhamnose [cytosol]

359. Salicin diffusion extracellular to periplasm
   Salicin [extracellular space] <=> Salicin [periplasm]

360. salicin transport via PEP:Pyr PTS, periplasmatic
   Phosphoenolpyruvate [cytosol] + Salicin [periplasm] => Pyruvate [cytosol] + Salicin 6-phosphate [cytosol]

361. D-glucitol diffusion extracellular to periplasm
   D-glucitol [extracellular space] <=> D-glucitol [periplasm]

362. D sorbitol transport via PEPPyr PTS, periplasmatic
   Phosphoenolpyruvate [cytosol] + D-glucitol [periplasm] => Pyruvate [cytosol] + D-Sorbitol 6-phosphate [cytosol]

363. D sorbitol transport in via proton symport, periplasmatic
   H+ [periplasm] + D-glucitol [periplasm] <=> H+ [cytosol] + D-glucitol [cytosol]

364. selenite diffusion extracellular to periplasm
   selenite [extracellular space] <=> selenite [periplasm]

365. selenate diffusion extracellular to periplasm
   selenate [extracellular space] <=> selenate [periplasm]

366. D-serine diffusion extracellular to periplasm
   D-serine [extracellular space] <=> D-serine [periplasm]

367. d_Serine transport via proton symport, periplasmatic
   H+ [periplasm] + D-serine [periplasm] <=> H+ [cytosol] + D-serine [cytosol]

368. L-serine diffusion extracellular to periplasm
   L-serine [extracellular space] <=> L-serine [periplasm]

369. Major Facilitator (Mfs) Tcdb:2.A.18.8.1, periplasmatic
   H+ [periplasm] + L-serine [periplasm] => H+ [cytosol] + L-serine [cytosol]

370. Major Facilitator (Mfs) Tcdb:2.A.1.44.1, periplasmatic
   L-serine [periplasm] <=> L-serine [cytosol]

371. Siroheme diffusion extracellular to periplasm
   Siroheme [extracellular space] <=> Siroheme [periplasm]

372. Siroheme transport via ABC system, periplasmatic
   ATP [cytosol] + H2O [cytosol] + Siroheme [periplasm] => ADP [cytosol] + H+ [cytosol] + phosphate [cytosol] + Siroheme [cytosol]

373. sulfate diffusion extracellular to periplasm
   sulfate [extracellular space] <=> sulfate [periplasm]

374. sulfate transport via ABC system, periplasmatic, EC 3.6.3.25
   ATP [cytosol] + H2O [cytosol] + sulfate [periplasm] => ADP [cytosol] + H+ [cytosol] + phosphate [cytosol] + sulfate [cytosol]

375. Spermidine diffusion extracellular to periplasm
   Spermidine [extracellular space] <=> Spermidine [periplasm]

376. spermidine transport via ABC system, periplasmatic, EC 3.6.3.31
   ATP [cytosol] + H2O [cytosol] + Spermidine [periplasm] => ADP [cytosol] + H+ [cytosol] + phosphate [cytosol] + Spermidine [cytosol]

377. Sucrose diffusion extracellular to periplasm
   Sucrose [extracellular space] <=> Sucrose [periplasm]

378. sucrose transport via PEP:Pyr PTS, periplasmatic
   Phosphoenolpyruvate [cytosol] + Sucrose [periplasm] => Pyruvate [cytosol] + Sucrose 6-phosphate [cytosol]

379. Thiamin diffusion extracellular to periplasm
   Thiamin [extracellular space] <=> Thiamin [periplasm]

380. thiamine transport via ABC system, periplasmatic
   ATP [cytosol] + H2O [cytosol] + Thiamin [periplasm] => ADP [cytosol] + H+ [cytosol] + phosphate [cytosol] + Thiamin [cytosol]

381. L-threonine diffusion extracellular to periplasm
   L-threonine [extracellular space] <=> L-threonine [periplasm]

382. L-threonine reversible transport via proton symport, periplasmatic
   H+ [periplasm] + L-threonine [periplasm] <=> H+ [cytosol] + L-threonine [cytosol]

383. Trimethylamine N-oxide diffusion extracellular to periplasm
   Trimethylamine N-oxide [extracellular space] <=> Trimethylamine N-oxide [periplasm]

384. trimethylamine diffusion extracellular to periplasm
   trimethylamine [extracellular space] <=> trimethylamine [periplasm]

385. Trehalose diffusion extracellular to periplasm
   Trehalose [extracellular space] <=> Trehalose [periplasm]

386. trehalose transport via PEP:Pyr PTS, periplasmatic, EC 2.7.1.69
   Phosphoenolpyruvate [cytosol] + Trehalose [periplasm] => Pyruvate [cytosol] + alpha,alpha-Trehalose 6-phosphate [cytosol]

387. L-tryptophan diffusion extracellular to periplasm
   L-tryptophan [extracellular space] <=> L-tryptophan [periplasm]

388. L-tryptophan reversible transport via proton symport, periplasmatic
   H+ [periplasm] + L-tryptophan [periplasm] <=> H+ [cytosol] + L-tryptophan [cytosol]

389. thiosulfate(2-) diffusion extracellular to periplasm
   thiosulfate(2-) [extracellular space] <=> thiosulfate(2-) [periplasm]

390. thiosulfate transport via ABC system, periplasmatic, EC 3.6.3.25
   ATP [cytosol] + H2O [cytosol] + thiosulfate(2-) [periplasm] => ADP [cytosol] + H+ [cytosol] + phosphate [cytosol] + thiosulfate(2-) [cytosol]

391. tetradecanoate (n-C14:0) diffusion extracellular to periplasm
   tetradecanoate (n-C14:0) [extracellular space] <=> tetradecanoate (n-C14:0) [periplasm]

392. Tetradecanoate transport via proton symport, periplasmatic
   H+ [periplasm] + tetradecanoate (n-C14:0) [periplasm] => H+ [cytosol] + tetradecanoate (n-C14:0) [cytosol]

393. L-tyrosine diffusion extracellular to periplasm
   L-tyrosine [extracellular space] <=> L-tyrosine [periplasm]

394. L-tyrosine reversible transport via proton symport, periplasmatic
   H+ [periplasm] + L-tyrosine [periplasm] <=> H+ [cytosol] + L-tyrosine [cytosol]

395. uracil diffusion extracellular to periplasm
   uracil [extracellular space] <=> uracil [periplasm]

396. uracil transport in via proton symport, periplasmatic
   H+ [periplasm] + uracil [periplasm] => H+ [cytosol] + uracil [cytosol]

397. L-valine diffusion extracellular to periplasm
   L-valine [extracellular space] <=> L-valine [periplasm]

398. L-valine transport via ABC system, periplasmatic
   ATP [cytosol] + H2O [cytosol] + L-valine [periplasm] => ADP [cytosol] + H+ [cytosol] + phosphate [cytosol] + L-valine [cytosol]

399. L-valine reversible transport via proton symport, periplasmatic
   H+ [periplasm] + L-valine [periplasm] <=> H+ [cytosol] + L-valine [cytosol]

400. Xanthine diffusion extracellular to periplasm
   Xanthine [extracellular space] <=> Xanthine [periplasm]

401. xanthine transport in via proton symport, periplasmatic
   H+ [periplasm] + Xanthine [periplasm] => H+ [cytosol] + Xanthine [cytosol]

402. xanthosine diffusion extracellular to periplasm
   xanthosine [extracellular space] <=> xanthosine [periplasm]

403. Xanthosine transport via proton symport (periplasm), periplasmatic
   H+ [periplasm] + xanthosine [periplasm] <=> H+ [cytosol] + xanthosine [cytosol]

404. aldehydo-D-xylose diffusion extracellular to periplasm
   aldehydo-D-xylose [extracellular space] <=> aldehydo-D-xylose [periplasm]

405. D-xylose transport via ABC system, periplasmatic
   ATP [cytosol] + H2O [cytosol] + aldehydo-D-xylose [periplasm] => ADP [cytosol] + H+ [cytosol] + phosphate [cytosol] + aldehydo-D-xylose [cytosol]

406. D-Xylose Reversible Transport, periplasmatic
   aldehydo-D-xylose [periplasm] <=> aldehydo-D-xylose [cytosol]

407. Zinc diffusion extracellular to periplasm
   Zinc [extracellular space] <=> Zinc [periplasm]

408. zinc transport via ABC system, periplasmatic, EC 3.6.3.5
   ATP [cytosol] + H2O [cytosol] + Zinc [periplasm] => ADP [cytosol] + H+ [cytosol] + phosphate [cytosol] + Zinc [cytosol]